One subsystem of damyloliticus (SophiaSantos/DesignOptimizationMicrobialCommunities), a genome-scale metabolic model of an organism or community that the file does not name: 23 reactions.
The model file names no subsystems; reactions are grouped by the subsystem or pathway that their identifiers have in BiGG, VMH, KEGG or MetaCyc, so a group may be only a fragment of its pathway.

1. Acetyl-CoA + Glycine <=> CoA + L-2-Amino-3-oxobutanoic acid
   Glycine + Acetyl-CoA <=> CoA + L-2-Amino-3-oxobutanoic acid  (cytoplasmic)

2. L-Threonine + NAD+ <=> L-2-Amino-3-oxobutanoic acid + NADH + H+
   L-Threonine + NAD+ <=> NADH + H+ + L-2-Amino-3-oxobutanoic acid  (cytoplasmic)

3. D-Glycerate + NAD+ <=> Hydroxypyruvate + NADH + H+
   NAD+ + D-Glycerate <=> NADH + Hydroxypyruvate + H+  (cytoplasmic)

4. Choline + NAD+ <=> Betaine aldehyde + NADH + H+
   Choline + NAD+ <=> Betaine aldehyde + NADH + H+  (cytoplasmic)

5. Choline + NADP+ <=> Betaine aldehyde + NADPH + H+
   NADP+ + Choline <=> NADPH + Betaine aldehyde + H+  (cytoplasmic)

6. ATP + L-Homoserine => ADP + O-Phospho-L-homoserine
   L-Homoserine + ATP => ADP + O-Phospho-L-homoserine  (cytoplasmic)

7. O-Phospho-L-homoserine + H2O => L-Threonine + Orthophosphate
   H2O + O-Phospho-L-homoserine => L-Threonine + Orthophosphate  (cytoplasmic)

8. L-Threonine => 2-Oxobutanoate + Ammonia
   L-Threonine => 2-Oxobutanoate + Ammonia  (cytoplasmic)

9. O-Phospho-L-serine + 2-Oxoglutarate <=> 3-Phosphonooxypyruvate + L-Glutamate
   O-Phospho-L-serine + 2-Oxoglutarate <=> 3-Phosphonooxypyruvate + L-Glutamate  (cytoplasmic)

10. 3-Phospho-D-glycerate + NAD+ <=> 3-Phosphonooxypyruvate + NADH + H+
   NAD+ + 3-Phospho-D-glycerate <=> 3-Phosphonooxypyruvate + NADH + H+  (cytoplasmic)

11. ATP + D-Glycerate <=> ADP + 3-Phospho-D-glycerate
   ATP + D-Glycerate <=> ADP + 3-Phospho-D-glycerate  (cytoplasmic)

12. ATP + L-Aspartate <=> ADP + 4-Phospho-L-aspartate
   L-Aspartate + ATP <=> ADP + 4-Phospho-L-aspartate  (cytoplasmic)

13. L-Aspartate 4-semialdehyde + Orthophosphate + NADP+ <=> 4-Phospho-L-aspartate + NADPH + H+
   NADP+ + L-Aspartate 4-semialdehyde + Orthophosphate <=> NADPH + H+ + 4-Phospho-L-aspartate  (cytoplasmic)

14. L-Homoserine + NADP+ <=> L-Aspartate 4-semialdehyde + NADPH + H+
   L-Homoserine + NADP+ <=> NADPH + L-Aspartate 4-semialdehyde + H+  (cytoplasmic)

15. O-Phospho-L-serine + H2O => L-Serine + Orthophosphate
   O-Phospho-L-serine + H2O => L-Serine + Orthophosphate  (cytoplasmic)

16. 5,10-Methylenetetrahydrofolate + Glycine + H2O <=> Tetrahydrofolate + L-Serine
   5,10-Methylenetetrahydrofolate + Glycine + H2O <=> L-Serine + Tetrahydrofolate  (cytoplasmic)

17. L-Serine + Indoleglycerol phosphate <=> L-Tryptophan + D-Glyceraldehyde 3-phosphate + H2O
   L-Serine + Indoleglycerol phosphate <=> D-Glyceraldehyde 3-phosphate + L-Tryptophan + H2O  (cytoplasmic)

18. L-Serine + Hydrogen sulfide <=> L-Cysteine + H2O
   L-Serine + Hydrogen sulfide <=> L-Cysteine + H2O  (cytoplasmic)

19. L-Serine + L-Homocysteine <=> L-Cystathionine + H2O
   L-Serine + L-Homocysteine <=> L-Cystathionine + H2O  (cytoplasmic)

20. L-Cystathionine + H2O => L-Cysteine + Ammonia + 2-Oxobutanoate
   L-Cystathionine + H2O => L-Cysteine + 2-Oxobutanoate + Ammonia  (cytoplasmic)

21. [Protein]-S8-aminomethyldihydrolipoyllysine + Tetrahydrofolate => Dihydrolipoylprotein + 5,10-Methylenetetrahydrofolate + Ammonia
   Tetrahydrofolate + [Protein]-S8-aminomethyldihydrolipoyllysine => 5,10-Methylenetetrahydrofolate + Ammonia + Dihydrolipoylprotein  (cytoplasmic)

22. Dihydrolipoylprotein + NAD+ => Lipoylprotein + NADH + H+
   NAD+ + Dihydrolipoylprotein => Lipoylprotein + NADH + H+  (cytoplasmic)

23. Glycine + Lipoylprotein => [Protein]-S8-aminomethyldihydrolipoyllysine + CO2
   Glycine + Lipoylprotein => CO2 + [Protein]-S8-aminomethyldihydrolipoyllysine  (cytoplasmic)

Subsystem: Glycine, serine and threonine metabolism